iPfu, Genome-scale metabolic model of Pyrococcus furiosus Strain DSM 3638 (zhanglab/GEM-iPfu), a genome-scale metabolic model of an organism or community that the file does not name: subsystems with one or two reactions

- 2 L-Cysteine (Cys-L) + Dimethyl sulfoxide ⇌ H2O + L-Cystine + Dimethyl sulfide in the cytosol. Abiotic processes involved in DMSO reduction, no gene assigned. PMID 26727899.
Subsystem: "DMSO reduction"

- H2O [cytosol] + ATP [cytosol] + Maltodextrin(n=4) [extracellular space] → ADP [cytosol] + Phosphate [cytosol] + Maltodextrin(n=4) [cytosol]. Maltodextrin ABC transporter, encoded by PF1933 and PF1936 and PF1937 and PF1938. PMID 15803655.
- H2O [cytosol] + ATP [cytosol] + Inositol 1-phosphate [extracellular space] → ADP [cytosol] + Phosphate [cytosol] + Inositol 1-phosphate [cytosol]. Inositol phosphate transport via ABC system, encoded by PF0119 and PF0118 and PF0117.
Subsystem: "transport"

- H2O + NAD + Ammonia ⇌ NADH + Proton (H+) + Hydroxylamine in the cytosol. ammonia:NAD+ oxidoreductase (EC 1.7.99.1), encoded by PF0692. "not using NADH directly, but electron-transferring (ec 1.7.99.1, see R00284)"
Subsystem: "Nitrogen metabolism"

- ATP + Ammonia + Deamino-NAD+ → NAD + Diphosphate + AMP in the cytosol. NAD synthetase (EC 6.3.1.5), encoded by PF0098.
Subsystem: "Glutamine Metabolism, Nicotinate and Nicotinamide Metabolism"

- Diphosphate + AMP ⇌ 5-Phospho-alpha-D-ribose 1-diphosphate (PRPP) + Adenine in the cytosol. AMP:diphosphate phospho-D-ribosyltransferase (EC 2.4.2.7, 2.4.2.8), encoded by PF1735.
Subsystem: "Cysteine and Serine metabolism"

- NADP + L-Malate ⇌ NADPH + CO2 + Pyruvate (Pyr) + Proton (H+) in the cytosol. NADP-dependent malic enzyme (MAE) (EC 1.1.1.40), encoded by PF1026. PMID 15876562.
- CO2 + 2 Proton (H+) + Succinyl-CoA (SucCoA) + 2 Reduced ferredoxin (2[4Fe-4S]) (Fdred) ⇌ Coenzyme A (CoA) + 2-Oxoglutarate (Akg) + 2 Oxidized ferredoxin (2[4Fe-4S]) (Fdox) in the cytosol. 2-oxoglutarate:ferredoxin oxidoreductases (OGOR) (EC 1.2.7.3, 1.2.7.11), encoded by PF1767 and (PF1770 or PF1773) and (PF1769 or PF1772) and (PF1768 or PF1771). PMID 8830683, 11265457, 25506719.
Subsystem: "Central carbon metabolism, Citrate cycle, Pyruvate metabolism"

- 2 Pyruvate (Pyr) → CO2 + (S)-2-Acetolactate in the cytosol. pyruvate:pyruvate acetaldehydetransferase (decarboxylating) (EC 2.2.1.6), encoded by PF0935. PMID 26721637. "TPP-dependent enzymatic reaction (R00014+R04672)"
Subsystem: "Branch-chain amino acids metabolism, Valine, leucine and isoleucine metabolism, Butanoate metabolism, C5-Branched dibasic acid metabolism"

- ADP + Phosphate + Acetyl-CoA (AcCoA) → ATP + Coenzyme A (CoA) + Acetate in the cytosol. ADP-dependent Acetate:CoA synthetase (ACS1-A, ACS4-A, ACS5-A) (EC 6.2.1.13), encoded by PF1837 and (PF1838 or PF1085 or PF1540). PMID 24669200.
- Phosphate + Acetyl-CoA (AcCoA) + GDP → Coenzyme A (CoA) + Acetate + GTP in the cytosol. GTP-dependent Acetate:CoA synthetase (ACS1-G, ACS4-G, ACS5-G) (EC 6.2.1.13), encoded by PF1787 and (PF1838 or PF1085 or PF1540). PMID 24669200.
Subsystem: "Central carbon metabolism, Glycolysis or Gluconeogenesis, amino acid degradation"

- ATP + Ammonia + L-Glutamic acid (Glu-L) → ADP + Phosphate + L-Glutamine (Gln-L) in the cytosol. L-Glutamate:ammonia ligase (ADP-forming) (EC 6.3.1.2), encoded by PF0450.
Subsystem: "Glutamine Metabolism"

- 2-Oxoglutarate (Akg) + L-Alanine (Ala-L) ⇌ Pyruvate (Pyr) + L-Glutamic acid (Glu-L) in the cytosol. Alanine aminotransferase (AlaAT) (EC 2.6.1.2), encoded by PF1497. PMID 10762259.
- 2-Oxoglutarate (Akg) + L-Aspartic acid (Asp-L) ⇌ L-Glutamic acid (Glu-L) + Oxaloacetate (Oaa) in the cytosol. L-Aspartate:2-oxoglutarate aminotransferase (AspAT) (EC 2.6.1.1), encoded by PF1702. PMID 15803651.
Subsystem: "Alanine, aspartate and glutamate metabolism"

- L-Glutamic acid (Glu-L) → CO2 + 4-Aminobutanoate in the cytosol. L-glutamate 1-carboxy-lyase (GAD) (EC 4.1.1.15), encoded by PF1159. PMID 24415726. "change this reaction from bidirectional to mon-directional (CO2-producing only) based on PMID 24415726"
- L-Aspartic acid (Asp-L) → CO2 + beta-Alanine (Ala-beta) in the cytosol. Archaeal L-aspartate 1-carboxy-lyase (ADC) (EC 4.1.1.11), encoded by PF1159. PMID 24415726. "change this reaction from bidirectional to mon-directional (CO2-producing only) based on PMID 24415726"
Subsystem: "Alanine, aspartate and glutamate metabolism, CoA biosynthesis"

- ATP + GMP ⇌ ADP + GDP in the cytosol. ATP:GMP phosphotransferase (EC 2.7.4.8), no gene assigned. "Gapfilling reaction when check GTP(C00044)"
Subsystem: "Purine metabolism"

- H2O + CO2 + Phosphoenolpyruvate (PEP) → Phosphate + Oxaloacetate (Oaa) in the cytosol. Archaeal phosphoenolpyruvate carboxylases (EC 4.1.1.31), encoded by PF1975. PMID 15262949.
Subsystem: "Pyruvate metabolism"

- Coenzyme A (CoA) + Citrate ⇌ H2O + Acetyl-CoA (AcCoA) + Oxaloacetate (Oaa) in the cytosol. Citrate synthase (CS) (EC 2.3.3.1), encoded by PF0203. PMID 19520720, 8532683. "(pro-S)-carboxymethyl-forming (ec 2.3.3.1)"
Subsystem: "Central carbon metabolism, Citrate cycle, Glyoxylate and dicarboxylate metabolism"

- Acetyl-CoA (AcCoA) + L-Glycine (Gly-L) ⇌ Coenzyme A (CoA) + L-2-Amino-3-oxobutanoic acid (AOB) in the cytosol. Acetyl-CoA:glycine C-acetyltransferase (Kbl) (EC 2.3.1.29), encoded by PF0265. PMID 27857065.
- NAD + L-Threonine (Thr-L) → NADH + Proton (H+) + L-2-Amino-3-oxobutanoic acid (AOB) in the cytosol. L-threonine:NAD+ oxidoreductase (Tdh) (EC 1.1.1.103), encoded by PF0991. PMID 27857065.
Subsystem: "Glycine and Theronine metaboism"

- ADP + Phosphate + Succinyl-CoA (SucCoA) → ATP + Coenzyme A (CoA) + Succinate in the cytosol. ADP-depedent Succinate:CoA synthetase (ACS3-A) (EC 6.2.1.13), encoded by PF1837 and PF0233. PMID 24669200.
- Phosphate + GDP + Succinyl-CoA (SucCoA) → Coenzyme A (CoA) + Succinate + GTP in the cytosol. GDP-dependent Succinate:CoA synthetase (ACS3-G) (EC 6.2.1.13), encoded by PF1787 and PF0233. PMID 24669200.
Subsystem: "Central carbon metabolism, Citrate cycle, amino acid degradation"

- H2O + CMP → alpha-D-Ribose 5-phosphate (R5P) + Cytosine in the cytosol. Cytidine-5-monophosphate phosphoribohydrolase (EC 3.2.2.10), encoded by PF0166.
- NAD + (S)-Dihydroorotate ⇌ NADH + Proton (H+) + Orotate in the cytosol. (S)-dihydroorotate:NAD+ oxidoreductase (EC 1.3.1.14), encoded by PF1539.
Subsystem: "Pyrimidine metabolism"

- NAD + Formate (For) ⇌ NADH + CO2 + Proton (H+) in the cytosol. formate:NAD+ oxidoreductase (EC 1.17.1.9), encoded by PF1521. PMID 24318960. "Pyrococcus furiosus, cannot utilize formate as a source of H2 (pmid:24318960), so Pfu doesnt have the function of fdh or fhl; PF1521 is the ortholog gene of TON_0281 in fdh/fhl complex in Thermococcus onnurineus."
Subsystem: "Glyoxylate and dicarboxylate metabolism, Methane metabolism"

- ATP + Sulfate → Diphosphate + Adenosine 5'-phosphosulfate in the cytosol. ATP:sulfate adenylyltransferase (EC 2.7.7.4), encoded by PF1221 and PF1220.
Subsystem: "Monobactam biosynthesis, Sulfur metabolism"

- H2O + 2 ATP + L-Glutamine (Gln-L) + Proton (H+) + Bicarbonate → 2 ADP + Phosphate + L-Glutamic acid (Glu-L) + Carbamoyl phosphate (Cbp) in the cytosol. HCO3-:L-glutamine amido-ligase (ADP-forming, carbamate-phosphorylating) (EC 6.3.5.5), encoded by PF1714 and PF1713. PMID 19900465. "multi-step reaction (see R00256+R10948+R10949+R01395)"
Subsystem: "Pyrimidine metabolism, Alanine, aspartate and glutamate metabolism"

- H2O + O-Phospho-L-serine (Pser) → Phosphate + L-Serine (Ser-L) in the cytosol. Phosphoserine phosphatase (SerB) (EC 3.1.3.3), encoded by PF1921. PMID 27857065.
Subsystem: "Glycine, serine and threonine metabolism, Methane metabolism, Carbon metabolism"

- NAD + Isocitrate ⇌ NADH + CO2 + 2-Oxoglutarate (Akg) + Proton (H+) in the cytosol. NAD-isocitrate dehydrogenase (EC 1.1.1.41), encoded by PF0202. PMID 12209263. "The literature clarified the preference of this enzyme in Pfu is NAD, different from the cannonical NADP-IDH identified in Ecoli, however KEGG annotated this gene as the NADP-IDH (1.1.1.42)."
- L-Malate ⇌ H2O + Fumarate in the cytosol. Fumarate (FumAB) (EC 4.2.1.2), encoded by PF1754 and PF1755. PMID 19520720. "PF1755 and PF1754 were shown to form a [4Fe\u20134S]-cluster containing heterodimeric enzyme, able to catalyse the reversible hydratation of fumarate."
Subsystem: "Central carbon metabolism, Citrate cycle"

- NAD + Glycolate ⇌ NADH + Glyoxylate + Proton (H+) in the cytosol. Glycolate:NAD+ oxidoreductase (EC 1.1.1.26), encoded by PF0319.
Subsystem: "Glyoxylate and dicarboxylate metabolism"

- L-Glutamine (Gln-L) + D-Fructose 6-phosphate (F6P) ⇌ L-Glutamic acid (Glu-L) + D-Glucosamine 6-phosphate in the cytosol. L-glutamine:D-fructose-6-phosphate isomerase (deaminating) (EC 2.6.1.16), encoded by PF0362 or PF0157.
Subsystem: "Alanine, aspartate and glutamate metabolism, Amino sugar and nucleotide sugar metabolism"

- Sulfur + Sulfite ⇌ Proton (H+) + Thiosulfate in the cytosol. non-enzymatic sulfur reaction, no gene assigned.
Subsystem: "sulfur metabolism"

- L-Homocysteine + 5-Methyltetrahydrofolate ⇌ L-Methionine (Met-L) + 5,6,7,8-Tetrahydrofolate (THF) in the cytosol. Homocysteine methyltransferase (Methionine synthase) (MetE) (EC 2.1.1.13), encoded by PF1269. PMID 10469143.
Subsystem: "Cysteine and methionine metabolism, One carbon pool by folate"

- ATP + alpha-D-Galactose ⇌ ADP + alpha-D-Galactose 1-phosphate in the cytosol. ATP:alpha-D-galactose 1-phosphotransferase (EC 2.7.1.6), encoded by PF0445.
- UDPglucose + alpha-D-Galactose 1-phosphate ⇌ UDP galactose + D-Glucose 1-phosphate (G1P) in the cytosol. UDP-glucose:alpha-D-galactose-1-phosphate uridylyltransferase (EC 2.7.7.12), encoded by PF0441.
Subsystem: "Galactose metabolism, Amino sugar and nucleotide sugar metabolism"

- UDP-N-acetyl-D-glucosamine + Dolichyl phosphate ⇌ UMP + N-Acetyl-D-glucosaminyldiphosphodolichol in the cytosol. UDP-N-acetyl-D-glucosamine:dolichyl-phosphate N-acetyl-D-glucosamine phosphotransferase (EC 2.7.8.15), encoded by PF0394.
- GDP-D-mannose + Dolichyl phosphate ⇌ GDP + Dolichyl phosphate D-mannose in the cytosol. GDP mannose:dolichyl-phosphate O-beta-D-mannosyltransferase (EC 2.4.1.83), encoded by PF1606.
Subsystem: "Glycan biosynthesis"

- alpha-D-Ribose 1-phosphate (R1P) ⇌ alpha-D-Ribose 5-phosphate (R5P) in the cytosol. D-Ribose 1,5-phosphomutase (EC 5.4.2.2, 5.4.2.7), encoded by PF0588.
Subsystem: "Central carbon metabolism, Pentose phosphate pathway, Nucleotide metabolism, Purine metabolism"

- H2O + NADP + Glyceraldehyde 3-phosphate (GAP) → NADPH + Proton (H+) + 3-Phospho-D-glycerate (3PG) in the cytosol. Non-phosphorylating glyceraldehyde-3-phosphate dehydrogenase (GAPN), NADP (EC 1.2.1.90), encoded by PF0755. PMID 21736643, 26284036, 22636780, 32415359. "\u0394gapN cells in Thermococcus kodakarensis did not grow under glycolytic conditions, suggesting that GAPN plays a key role in providing NADPH under these conditions. This enzyme preferred NADP+ as cofactor and was dramatically activated with glucose 1\u2010phosphate, although GAPN activity was observed with both NAD+ and NADP+.(pmid:21736643). Set this reaction as mono-directional(GAP =>3PG) based on PMID 26284036 and suggestion from Mike. Additional comments copied from limits:(1) From Weishu - This is the enzyme GAPN (NADP version) surprisingly, all attempts to measure GAPN activity in t
Subsystem: "Central carbon metabolism, Glycolysis or Gluconeogenesis, Pentose phosphate pathway"

- ATP + L-Aspartic acid (Asp-L) + L-Citrulline (Clt) ⇌ Diphosphate + AMP + N-(L-Arginino)succinate in the cytosol. L-Citrulline:L-aspartate ligase (AMP-forming) (EC 6.3.4.5), encoded by PF0207.
- N-(L-Arginino)succinate ⇌ L-Arginine (Arg-L) + Fumarate in the cytosol. 2-(Nomega-L-arginino)succinate arginine-lyase (fumarate-forming) (EC 4.3.2.1), encoded by PF0208.
Subsystem: "Arginine biosynthesis, Alanine, aspartate and glutamate metabolism"

- H2O + Acetyl-CoA (AcCoA) + 2-Oxoisovalerate (OxoIV) → Coenzyme A (CoA) + 3-Carboxy-3-hydroxy-4-methylpentanoate in the cytosol. 2-Isopropylmalate synthase (LeuA) (EC 2.3.3.13), encoded by PF0941 or PF0937 or PF1678. PMID 17767731. "PF0937 and PF0941 are homologs to PF1678"
Subsystem: "Branch-chain amino acids metabolism, Valine, leucine and isoleucine metabolism, Pyruvate metabolism"

- 2-Dehydropantoate (DHPA) ⇌ Formaldehyde (FA) + 2-Oxoisovalerate (OxoIV) in the cytosol. 2-dehydropantoate formaldehyde-lyase (3-methyl-2-oxobutanoate-forming) (EC 2.1.2.11, 4.1.2.12), encoded by PF1143. PMID 23941541. "KPHMT have activity for the recombinant TK0363 protein (Tk\u2010KPHMT) with 2\u2010oxoisovalerate and N5, N10\u2010methylenetetrahydrofolate (as R01226) or formaldehyde (as R01216) at 85\u00b0C in Thermococcus kodakarensis."
- H2O + 2-Oxoisovalerate (OxoIV) + 5,10-Methylenetetrahydrofolate (MLTHF) ⇌ 5,6,7,8-Tetrahydrofolate (THF) + 2-Dehydropantoate (DHPA) in the cytosol. Ketopantoate hydroxymethyltransferase (KPHMT) (EC 2.1.2.11), encoded by PF1143. PMID 23941541. "KPHMT have activity for the recombinant TK0363 protein (Tk\u2010KPHMT) with 2\u2010oxoisovalerate and N5, N10\u2010methylenetetrahydrofolate (as R01226) or formaldehyde (as R01216) at 85\u00b0C in Thermococcus kodakarensis."
Subsystem: "Pantothenate and CoA biosynthesis"

- NAD + 5-Methyltetrahydrofolate ⇌ NADH + Proton (H+) + 5,10-Methylenetetrahydrofolate (MLTHF) in the cytosol. 5-methyltetrahydrofolate:NAD+ oxidoreductase (EC 1.5.1.20), no gene assigned. "This reaction were needed to convert C00143 to C00440. C00440 is the essential cofactor for the methionine synthesis reaction R00946. This function can use various reducing cofactor, such as NADH (R07168), NADPH (R01224) or Fdred (R01217)."
- NAD + 5,10-Methylenetetrahydrofolate (MLTHF) ⇌ NADH + 5,10-Methenyltetrahydrofolate in the cytosol. 5,10-methylenetetrahydrofolate:NAD+ oxidoreductase (EC 1.5.1.5), no gene assigned. "to fill the gap in one carbon folate pool, for the production of C00445."
Subsystem: "One carbon pool by folate"

- Citrate → H2O + cis-Aconitate in the cytosol. Citrate hydrolyase (Aconitase) (EC 4.2.1.3), encoded by PF0201. PMID 19520720. "The aconitase PF0201 contained an Fe\u2013S cluster, and catalysed the conversion from citrate to isocitrate."
- H2O + cis-Aconitate → Isocitrate in the cytosol. Isocitrate synthase (Aconitase) (EC 4.2.1.3), encoded by PF0201. PMID 19520720. "The aconitase PF0201 contained an Fe\u2013S cluster, and catalysed the conversion from citrate to isocitrate."
Subsystem: "Central carbon metabolism, Citrate cycle, Glyoxylate and dicarboxylate metabolism, Carbon fixation pathways in prokaryotes"

- (2S)-2-Isopropyl-3-oxosuccinate → CO2 + 4-Methyl-2-oxopentanoate in the cytosol. Spontaneous 4-methyl-2-oxopentanoate carboxylation, no gene assigned. PMID 17449626. "change its direction from bidirectional to monodirectional (CO2 producing only) based on PMID 17449626"
Subsystem: "Valine, leucine and isoleucine biosynthesis"

- NAD + Prephenate ⇌ NADH + CO2 + Proton (H+) + 3-(4-Hydroxyphenyl)pyruvate in the cytosol. Prephenate dehydrogenase (PDH) (EC 1.3.1.12), encoded by PF1704 or PF1703. PMID 15803651, 18086209. "PF1704 may be a paralog of PF1703 with identity of 0.36."
Subsystem: "Aromatic amino acid biosynthesis, Phenylalanine, tyrosine and tryptophan biosynthesis, Novobiocin biosynthesis"

- NADPH + Proton (H+) + Oxidized thioredoxin → NADP + Reduced thioredoxin in the cytosol. NADPH:oxidized-thioredoxin oxidoreductase (TrxR) (EC 1.8.1.9), encoded by PF1422. PMID 26727899.
Subsystem: "Nucleotide metabolism, DMSO reduction"

- H2O + (S)-2,3,4,5-Tetrahydropyridine-2-carboxylate ⇌ L-2-Aminoadipate 6-semialdehyde in the cytosol. (S)-2-amino-6-oxohexanoate hydro-lyase (spontaneous), no gene assigned.
Subsystem: "Lysine degradation"

- H2O + 2-Phenylacetamide → Ammonia + Phenylacetic acid in the cytosol. 2-phenylacetamide amidohydrolase (EC 3.5.1.4), encoded by PF1099.
- H2O + Acrylamide → Ammonia + Acrylic acid in the cytosol. AMID5 (EC 3.5.1.4), encoded by PF1099.
Subsystem: "Styrene degradation"

- NADH + Proton (H+) + Acetoin → NAD + 2,3-Butanediol in the cytosol. Pfu AdhC/Pfu AdhD (EC 1.1.1.4), encoded by PF1960 or PF0991. PMID 16463078, 16391048.
Subsystem: "Butanoate metabolism"

- ATP + Pantetheine 4'-phosphate → Diphosphate + Dephospho-CoA in the cytosol. ATP:pantetheine-4-phosphate adenylyltransferase (EC 2.7.7.3), encoded by PF1084.
Subsystem: "Coenzyme A Biosynthesis, Pantothenate and CoA biosynthesis"

- H2O + (Indol-3-yl)acetamide → Ammonia + Indole-3-acetate in the cytosol. Indole-3-acetamide amidohydrolase (EC 3.5.1.4, 3.5.1.-), encoded by PF1099.
Subsystem: "Tryptophan metabolism"

- ATP + L-Methionine (Met-L) + tRNA(Met) ⇌ Diphosphate + AMP + L-Methionyl-tRNA (Met) in the cytosol. L-Methionine:tRNAMet ligase (AMP-forming) (EC 6.1.1.10), encoded by PF1030.
- ADP + Phosphate + Thioglycolyl-CoA → ATP + Coenzyme A (CoA) + Thioglycolate in the cytosol. ADP-dependent Thioglycolate:CoA synthetase (ACS1-A, ACS5-A) (EC 6.2.1.13), encoded by PF1837 and (PF1838 or PF1540). PMID 24669200.
Subsystem: "Methionine Metabolism"

- S-Adenosyl-L-methionine (SAM) + 2-(3-Carboxy-3-aminopropyl)-L-histidine ⇌ S-Adenosyl-L-homocysteine + 2-[3-Carboxy-3-(methylammonio)propyl]-L-histidine in the cytosol. S-Adenosyl-L-methionine:2-(3-carboxy-3-aminopropyl)-L-histidine methyltransferase (EC 2.1.1.98), encoded by PF0595.
Subsystem: "Amino Acid Metabolism"

- NAD + 3,4-Dihydroxyphenylethyleneglycol ⇌ NADH + Proton (H+) + 3,4-Dihydroxymandelaldehyde in the cytosol. 3,4-dihydroxyphenylethyleneglycol:NAD+ oxidoreductase (EC 1.1.1.1), encoded by PF0608 and PF0075.
Subsystem: "Tyrosine metabolism"

- ATP + Selenate ⇌ Diphosphate + Adenylylselenate in the cytosol. ATP:selenate adenylyltransferase (EC 2.7.7.4), encoded by PF1221 and PF1220.
Subsystem: "Selenocompound metabolism"

- S-Adenosyl-L-methionine (SAM) + 2-Hexaprenyl-6-methoxy-1,4-benzoquinone ⇌ S-Adenosyl-L-homocysteine + 2-Hexaprenyl-3-methyl-6-methoxy-1,4-benzoquinone in the cytosol. rxn03391 (EC 2.1.1.201), encoded by PF0728.
- S-Adenosyl-L-methionine (SAM) + 2-Phytyl-1,4-naphthoquinone → S-Adenosyl-L-homocysteine + Phylloquinone in the cytosol. rxn04674 (EC 2.1.1.163), encoded by PF0728. "demethylphylloquinone methyltransferase; MenG UbiE"
Subsystem: "Ubiquinone and other terpenoid-quinone biosynthesis"

- S-Adenosyl-L-methionine (SAM) + 2-Octaprenyl-6-methoxy-1,4-benzoquinone ⇌ S-Adenosyl-L-homocysteine + 2-Octaprenyl-3-methyl-6-methoxy-1,4-benzoquinone in the cytosol. R04990 (EC 2.1.1.201), encoded by PF0728.
Subsystem: ["Ubiquinone and other terpenoid-quinone biosynthesis", "Biosynthesis of secondary metabolites"]

- NAD + (S)-3-Hydroxyisobutyrate ⇌ NADH + Proton (H+) + (S)-Methylmalonate semialdehyde in the cytosol. 3-Hydroxy-2-methylpropanoate:NAD+ oxidoreductase (EC 1.1.1.31), encoded by PF0716.
Subsystem: "Valine, leucine and isoleucine degradation"

- H2O + Benzamide ⇌ Ammonia + Benzoate in the cytosol. Acylamide aminohydrolase (EC 3.5.1.4), encoded by PF1099.
Subsystem: "Aminobenzoate degradation"

- NAD + 1-Hydroxymethylnaphthalene → NADH + Proton (H+) + 1-Naphthaldehyde in the cytosol. 1-hydroxymethylnaphthalene:NAD+ oxidoreductase (EC 1.1.1.1), encoded by PF0608 and PF0075.
- NAD + (2-Naphthyl)methanol → NADH + Proton (H+) + 2-Naphthaldehyde in the cytosol. (2-naphthyl)methanol:NAD+ oxidoreductase (EC 1.1.1.1), encoded by PF0608 and PF0075.
Subsystem: "Naphthalene degradation"

- AMP + Sulfite + Oxidized thioredoxin ⇌ Adenosine 5'-phosphosulfate + Reduced thioredoxin in the cytosol. AMP,sulfite:thioredoxin-disulfide oxidoreductase, encoded by PF1952.
Subsystem: "Sulfur metabolism"

- ATP + Proton (H+) + Bicarbonate + 5-amino-1-(5-phospho-D-ribosyl)imidazole → ADP + Phosphate + 5-Carboxyamino-1-(5-phospho-D-ribosyl)imidazole in the cytosol. 5-amino-1-(5-phospho-D-ribosyl)imidazole:carbon-dioxide ligase (ADP-forming) (EC 6.3.4.18), encoded by PF0426.
Subsystem: "Nucleotide metabolism, Purine Metabolism"

- H2O + Formylmethanofuran ⇌ Formate (For) + Methanofuran in the cytosol. rxn07849 (EC 1.2.7.12), encoded by PF0913.
Subsystem: "Methane metabolism"

- NADH + Flavin adenine dinucleotide oxidized (FAD) + Proton (H+) ⇌ NAD + Flavin adenine dinucleotide reduced (FADH2) in the cytosol. FADH2:NAD+ oxidoreductase (EC 1.5.1.36, 1.5.1.37, 1.5.1.45), no gene assigned. "to fill the gap of producing FADH2."
Subsystem: "Vitamin and cofactor biosynthesis, Riboflavin metabolism"

- Pyruvate (Pyr) + L-Aspartate 4-semialdehyde → H2O + (2S,4S)-4-Hydroxy-2,3,4,5-tetrahydrodipicolinate in the cytosol. L-aspartate-4-semialdehyde hydro-lyase [adding pyruvate and cyclizing (EC 4.3.3.7), encoded by PF0657.
Subsystem: "Monobactam biosynthesis, Lysine biosynthesis"

- ATP + Apoprotein + (R)-Lipoate ⇌ Diphosphate + AMP + Protein N6-(lipoyl)lysine in the cytosol. lipoyl-carrier protein]-L-lysine:lipoate ligase (AMP-forming) (EC 6.3.1.20), encoded by PF1374.
Subsystem: "Lipoic acid metabolism"

- Urea [cytosol] ⇌ Urea [extracellular space]. non-enzymatic urea transporter, no gene assigned. "urea can go out of the cell"
Subsystem: "Arginine Metabolism"

- (S)-2-Acetolactate → CO2 + Acetoin in the cytosol. Spontaneous Acetoin production from acetolactate, no gene assigned. PMID 26721637. "production confirmed based on experimental data in PMID 26721637"
Subsystem: "Acetoin production"

- 2-Oxoglutarate (Akg) + L-Cysteine (Cys-L) ⇌ L-Glutamic acid (Glu-L) + Mercaptopyruvate in the cytosol. L-Cysteine:2-oxoglutarate aminotransferase (BcAT) (EC 2.6.1.-), encoded by PF0121. PMID 24687296.
Subsystem: "Cysteine and Cysteine and methionine metabolism"

- H2O + 2,3-di-O-geranyl-sn-glycerol-1-phospho-3’-sn-glycerol phosphate ⇌ Phosphate + 2,3-di-O-geranyl-sn-glycerol-1-phospho-3’-sn-glycerol in the cytosol. digeranyl-sn-glycerol-1-phospho-3'-sn-glycerol phosphatase, no gene assigned.
Subsystem: "Lipid Cell Wall Metabolism"

- NADH + 2 NADP + Proton (H+) + 2 Reduced ferredoxin (2[4Fe-4S]) (Fdred) ⇌ NAD + 2 NADPH + 2 Oxidized ferredoxin (2[4Fe-4S]) (Fdox) in the cytosol. Bifunctional NADH-denpendent ferredoxin NADP oxidoreductase I (NfnI), encoded by PF1328 and PF1327. PMID 28705933. Closed in the default model.
Subsystem: "Energy Metabolism"